KBase model GCF_000226625.1: Glutathione metabolism
Organism: Taylorella asinigenitalis MCE3
3 reactions and 7 genes.
The model file names no subsystems; reactions are grouped by the subsystem or pathway that their identifiers have in BiGG, VMH, KEGG or MetaCyc, so a group may be only a fragment of its pathway.

1. glutathione gamma-glutamylaminopeptidase, EC 2.3.2.2, 3.4.19.13
   H2O + GSH ⇌ L-Glutamate + Cys-Gly  (cytosol)
   Genes: TASI_RS03640

2. L-cysteinylglycine dipeptidase, EC 3.4.11.1, 3.4.11.2, 3.4.11.23
   H2O + Cys-Gly ⇌ Glycine + L-Cysteine  (cytosol)
   Genes: TASI_RS04365 or TASI_RS02685 or TASI_RS02845 or TASI_RS03100 or TASI_RS06620 or TASI_RS06620

3. glutathione:NADP+ oxidoreductase, EC 1.6.4.2, 1.8.1.7
   NADP + 2 GSH ⇌ NADPH + H+ + Oxidized glutathione  (cytosol)
   Genes: TASI_RS01250